One subsystem of AGORA2 Escherichia coli KTE97, a genome-scale metabolic model of Escherichia coli KTE97, version 2.01: 3 reactions and 4 genes.

reaction | equation | compartment | EC | gene rule | PMID
2-Isopentenyl-diphosphate:ATP delta2-isopentenyltransferase | ATP + Dimethylallyl diphosphate + proton ⇌ Isopentenyladenosine-5-triphosphate + Diphosphate | cytosol | - | WP_000764731.1 or WI1_RS07320 | -
O-Acetyl-L-serine acetate-lyase (adding N6-substituted adenine) | O-Acetyl-L-serine + trans-Zeatin ⇌ Acetate + proton + Lupinate | cytosol | - | WP_001192278.1 or WP_001109213.1 | -
2-Isopentenyl-diphosphate:ADP delta2-isopentenyltransferase | ADP + Dimethylallyl diphosphate + proton ⇌ Isopnetenyladenosine-5-diphosphate + Diphosphate | cytosol | - | WP_000764731.1 or WI1_RS07320 | -

Subsystem: Zeatin biosynthesis